Lreu_draft_3_refined_part03 (Lactobacillus_reuteri_MM41A_GEM): Riboflavin metabolism
Organism: Limosilactobacillus reuteri
3 reactions and 5 genes.
The model file names no subsystems; reactions are grouped by the subsystem or pathway that their identifiers have in BiGG, VMH, KEGG or MetaCyc, so a group may be only a fragment of its pathway.

reaction | equation | compartment | EC | gene rule | PMID
ACP1_FMN: Acid phosphatase (FMN) | FMN + H2O → Phosphate + Riboflavin | cytosol | 3.1.3.2, 3.1.3.102 | b0446_missing or b3812_missing or MBLCLPDI_01058 | -
GTPCII: GTP cyclohydrolase II | GTP + 3 H2O → 2 5 Diamino 6 hydroxy 4 5 phosphoribosylamino pyrimidine + Formate + 2 H+ + Diphosphate | cytosol | - | MBLCLPDI_00966 | -
DHPPDA: Diaminohydroxyphosphoribosylaminopyrimidine deaminase | 2 5 Diamino 6 hydroxy 4 5 phosphoribosylamino pyrimidine + H2O + H+ → 5-Amino-6-(5'-phosphoribosylamino)uracil + Ammonium | cytosol | - | MBLCLPDI_00964 | -

Genes: b0446_missing, b3812_missing, MBLCLPDI_01058, MBLCLPDI_00964, MBLCLPDI_00966